One subsystem of AGORA 1.03 Escherichia sp. 4_1_40B, a genome-scale metabolic model of Escherichia sp. 4_1_40B: 4 reactions and 1 gene.

reaction | equation | compartment | EC | gene rule | PMID
Alpha-galactosidase (EC 3.2.1.22) | H2O + mannotriose (beta-1,4) <=> D-Galactose + Melibiose | cytosol | - | 457401.3.peg.3718 | -
a-galactosidase (stachyose) | H2O + Stachyose <=> D-Galactose + Raffinose | cytosol | - | 457401.3.peg.3718 | -
Raffinose galactohydrolase | H2O + Raffinose => D-Galactose + Sucrose | cytosol | 3.2.1, 3.2.1.22 | 457401.3.peg.3718 | -
a-galactosidase (melibiose) | H2O + Melibiose => D-Galactose + D-glucose | cytosol | 3.2.1.22 | 457401.3.peg.3718 | -

Subsystem: Plant polysaccharide degradation